One subsystem of Enterobacter-Hormaechei (paromita98/RECONSTRUCTION-OF-GENOME-SCALE-METABOLIC-MODEL), a genome-scale metabolic model of Enterobacter hormaechei: 4 reactions.

reaction | equation | compartment | EC | gene rule | PMID
L-Leucine:2-oxoglutarate aminotransferase | 2-Oxoglutarate + L-Leucine <=> L-Glutamate + 4MOP | cytosol | 2.6.1.42 | - | -
L-Valine:2-oxoglutarate aminotransferase | 2-Oxoglutarate + L-Valine <=> L-Glutamate + 3-Methyl-2-oxobutanoate | cytosol | 2.6.1.42 | - | -
L-Isoleucine:2-oxoglutarate aminotransferase | 2-Oxoglutarate + L-Isoleucine <=> L-Glutamate + 3MOP | cytosol | 2.6.1.42 | - | -
2-oxobutanoate:ferredoxin 2-oxidoreductase (CoA-propionylating) | CoA + 2-Oxobutyrate + 2 Oxidizedferredoxin => H+ + CO2 + Propionyl-CoA + 2 Reducedferredoxin | cytosol | 1.2.7.1, 1.2.7.2 | - | -

Subsystem: PWY-8184